Cardiolipin Biosynthesis CL(14:0/18:2(9Z,12Z)/20:3(5Z,8Z,11Z)/20:5(5Z,8Z,11Z,14Z,17Z)) (SMP0083224, PW084242)

Organism: Caenorhabditis elegans
Category: Metabolite Pathway / Metabolic

Summary:
Cardiolipin (CL) is an important component of the inner mitochondrial membrane where it constitutes about 20% of the total lipid composition. It is essential for the optimal function of numerous enzymes that are involved in mitochondrial energy metabolism (Wikipedia). Cardiolipin biosynthesis occurs mainly in the mitochondria, but there also exists an alternative synthesis route for CDP-diacylglycerol that takes place in the endoplasmic reticulum. This second route may supplement this pathway. All membrane-localized enzymes are coloured dark green in the image. First, dihydroxyacetone phosphate (or glycerone phosphate) from glycolysis is used by the cytosolic enzyme glycerol-3-phosphate dehydrogenase [NAD(+)] to synthesize sn-glycerol 3-phosphate. Second, the mitochondrial outer membrane enzyme glycerol-3-phosphate acyltransferase esterifies an acyl-group to the sn-1 position of sn-glycerol 3-phosphate to form 1-acyl-sn-glycerol 3-phosphate (lysophosphatidic acid or LPA). Third, the enzyme 1-acyl-sn-glycerol-3-phosphate acyltransferase converts LPA into phosphatidic acid (PA or 1,2-diacyl-sn-glycerol 3-phosphate) by esterifying an acyl-group to the sn-2 position of the glycerol backbone. PA is then transferred to the inner mitochondrial membrane to continue cardiolipin synthesis. Fourth, magnesium-dependent phosphatidate cytidylyltransferase catalyzes the conversion of PA into CDP-diacylglycerol. Fifth, CDP-diacylglycerol--glycerol-3-phosphate 3-phosphatidyltransferase synthesizes phosphatidylglycerophosphate (PGP). Sixth, phosphatidylglycerophosphatase and protein-tyrosine phosphatase dephosphorylates PGP to form phosphatidylglycerol (PG). Last, cardiolipin synthase catalyzes the synthesis of cardiolipin by transferring a phosphatidyl group from a second CDP-diacylglycerol to PG.

Proteins:
Probable glycerol-3-phosphate dehydrogenase 2 (gpdh-2, P34517); Probable cardiolipin synthase (CMP-forming) (crls-1, O01916); Uncharacterized protein (F13D11.3, Q19388); CDP-diacylglycerol--glycerol-3-phosphate 3-phosphatidyltransferase (pgs-1, Q9BL79); Phosphatidate cytidylyltransferase (cdgs-1, P53439); Putative 1-acyl-sn-glycerol-3-phosphate acyltransferase acl-1 (acl-1, Q93841); Probable glycerol-3-phosphate acyltransferase, mitochondrial (acl-6, Q22949)

Metabolites:
CDP-DG(14:0/18:2(9Z,12Z)); CDP-DG(20:3(5Z,8Z,11Z)/20:5(5Z,8Z,11Z,14Z,17Z)); CL(14:0/18:2(9Z,12Z)/20:3(5Z,8Z,11Z)/20:5(5Z,8Z,11Z,14Z,17Z)); Coenzyme A; Cytidine monophosphate; Cytidine triphosphate; Dihydroxyacetone phosphate; Glycerol 3-phosphate; Hydrogen Ion; LPA(14:0/0:0); Linoleoyl-CoA; NAD; NADH; PA(14:0/18:2(9Z,12Z)); PG(14:0/18:2(9Z,12Z)); PGP(14:0/18:2(9Z,12Z)); Phosphate; Pyrophosphate; Tetradecanoyl-CoA; Water

Reactions:
1. NADH + Dihydroxyacetone phosphate + Hydrogen Ion => NAD + Glycerol 3-phosphate; catalysed by Glycerol-3-phosphate dehydrogenase [NAD(+)], cytoplasmic (gpdh-2)
2. Tetradecanoyl-CoA + Glycerol 3-phosphate => Coenzyme A + LPA(14:0/0:0); catalysed by Probable glycerol-3-phosphate acyltransferase, mitochondrial (acl-6)
3. Linoleoyl-CoA + LPA(14:0/0:0) => Coenzyme A + PA(14:0/18:2(9Z,12Z)); catalysed by Putative 1-acyl-sn-glycerol-3-phosphate acyltransferase acl-1 (acl-1)
4. Transport: PA(14:0/18:2(9Z,12Z)) [Mitochondrial Outer Membrane] => PA(14:0/18:2(9Z,12Z)) [Mitochondrial Inner Membrane]
5. Cytidine triphosphate + PA(14:0/18:2(9Z,12Z)) => CDP-DG(14:0/18:2(9Z,12Z)) + Pyrophosphate; catalysed by Phosphatidate cytidylyltransferase (cdgs-1); EC 2.7.7.41
6. CDP-DG(14:0/18:2(9Z,12Z)) + Glycerol 3-phosphate => PGP(14:0/18:2(9Z,12Z)) + Cytidine monophosphate; catalysed by CDP-diacylglycerol--glycerol-3-phosphate 3-phosphatidyltransferase (pgs-1); EC 2.7.8.5
7. PGP(14:0/18:2(9Z,12Z)) + Water => PG(14:0/18:2(9Z,12Z)) + Phosphate; catalysed by Uncharacterized protein (F13D11.3)
8. CDP-DG(20:3(5Z,8Z,11Z)/20:5(5Z,8Z,11Z,14Z,17Z)) + PG(14:0/18:2(9Z,12Z)) => Cytidine monophosphate + CL(14:0/18:2(9Z,12Z)/20:3(5Z,8Z,11Z)/20:5(5Z,8Z,11Z,14Z,17Z)); catalysed by Probable cardiolipin synthase (CMP-forming) (crls-1)

Linked pathways:
Glycolysis via Dihydroxyacetone phosphate

References:
PMID 22409430, PMID 28978773, PMID 26121959, PMID 7906398, PMID 9851916, PMID 24449268